One subsystem of SRR9220317.asm1 (Gibbons-Lab/2021_microbiome_course_data), a genome-scale metabolic model of an organism or community that the file does not name: 105 reactions and 70 genes.
The model file names no subsystems; reactions are grouped by the subsystem or pathway that their identifiers have in BiGG, VMH, KEGG or MetaCyc, so a group may be only a fragment of its pathway.

reaction | equation | compartment | EC | gene rule | PMID
S-Propane-1,2-diol facilitated transport | (S)-Propane-1,2-diol [extracellular space] ⇌ (S)-Propane-1,2-diol [cytosol] | several | - | k141_12_37 | -
Lacaldehyde reductase (S-propane-1,2-diol forming) | H+ + L-Lactaldehyde + NADH ⇌ (S)-Propane-1,2-diol + NAD+ | cytosol | 1.1.1.77 | k141_17_186 or k141_17_194 or k141_4_69 or k141_7_144 | -
2-dehydro-3-deoxy-D-arabinonate Aldolase | 2-dehydro-3-deoxy-D-arabinonate ⇌ Glycolaldehyde + Pyruvate | cytosol | - | k141_13_6 | -
2-dehydro-D-gluconate reductase (NADH) | 2-Dehydro-D-gluconate + H+ + NADH → D-Gluconate + NAD+ | cytosol | - | k141_23_25 | -
Gluconokinase | ATP + D-Gluconate → 6-Phospho-D-gluconate + ADP + H+ | cytosol | 2.7.1.12 | k141_12_95 or k141_23_258 | -
Phosphogluconate phosphatase | 6-Phospho-D-gluconate + H2O → D-Gluconate + Phosphate | cytosol | - | k141_24_12 | -
2-dehydro-D-gluconate reductase (NADPH) | 2-Dehydro-D-gluconate + H+ + NADPH → D-Gluconate + NADP+ | cytosol | 1.1.1.215 | k141_23_25 | -
Alpha-amylase (periplasm) | 1,4-alpha-D-glucan → Maltohexaose | periplasm | - | k141_23_98 | -
Arbutin 6-phosphate glucohydrolase | Arbutin 6-phosphate + H2O → D-Glucose 6-phosphate + Hydroquinone | cytosol | 3.2.1.86 | k141_21_9 or k141_23_109 | -
Phosphoglucomutase | D-Glucose 1-phosphate ⇌ D-Glucose 6-phosphate | cytosol | 5.4.2.2, 5.4.2.5, 5.4.2.8 | k141_13_3 or k141_23_426 or k141_24_12 | -
N-acetylmuramate 6-phosphate hydrolase | N-acetylmuramate 6-phosphate + H2O → N-Acetyl-D-glucosamine 6-phosphate + D-Lactate | cytosol | 4.2.1.126 | - | -
N-acetylglucosamine-6-phosphate deacetylase | N-Acetyl-D-glucosamine 6-phosphate + H2O → Acetate + D-Glucosamine 6-phosphate | cytosol | 3.5.1.25 | k141_27_22 | -
Glucosamine-6-phosphate deaminase | D-Glucosamine 6-phosphate + H2O → D-Fructose 6-phosphate + Ammonium | cytosol | 3.5.99.6 | k141_27_23 | -
D-fructose 6-phosphate phosphatase | D-Fructose 6-phosphate + H2O → D-Fructose + Phosphate | cytosol | - | k141_26_145 or k141_7_260 | -
Hexokinase (D-fructose:ATP) | ATP + D-Fructose → ADP + D-Fructose 6-phosphate + H+ | cytosol | 2.7.1.1, 2.7.1.4 | k141_12_30 or k141_24_23 or k141_27_25 | -
Mannitol-1-phosphate 5-dehydrogenase | D-Mannitol 1-phosphate + NAD+ ⇌ D-Fructose 6-phosphate + H+ + NADH | cytosol | 1.1.1.17 | - | -
Mannose-6-phosphate isomerase | D-Mannose 6-phosphate ⇌ D-Fructose 6-phosphate | cytosol | 5.3.1.8 | k141_7_41 or k141_7_84 | -
Sorbitol-6-phosphate dehydrogenase | NAD+ + D-Sorbitol 6-phosphate ⇌ D-Fructose 6-phosphate + H+ + NADH | cytosol | 1.1.1.140 | - | -
Xylose isomerase | D-Glucose ⇌ D-Fructose | cytosol | 5.3.1.5 | k141_4_48 | -
N-acetylmannosamine 6-phosphate epimerase | N-Acetyl-D-mannosamine 6-phosphate ⇌ N-Acetyl-D-glucosamine 6-phosphate | cytosol | 5.1.3.9 | - | -
Adenosine hydrolase | Adenosine + H2O → Adenine + D-Ribose | cytosol | 3.2.2.1, 3.2.2.7, 3.2.2.8 | k141_17_185 | -
Ribokinase | ATP + D-Ribose → ADP + H+ + Alpha-D-Ribose 5-phosphate | cytosol | 2.7.1.15 | k141_12_30 | -
Phosphopentomutase | Alpha-D-Ribose 1-phosphate ⇌ Alpha-D-Ribose 5-phosphate | cytosol | 5.4.2.2, 5.4.2.7 | k141_13_3 or k141_23_426 | -
Ribose 5-phosphate phosphatase | H2O + Alpha-D-Ribose 5-phosphate → Phosphate + D-Ribose | cytosol | - | k141_26_145 or k141_7_260 | -
Alcohol dehydrogenase (methanol) | Methanol + NAD+ ⇌ Formaldehyde + H+ + NADH | cytosol | 1.1.1.244 | k141_17_194 or k141_4_69 or k141_7_144 | -
Alcohol dehydrogenase (glycerol) | D-Glyceraldehyde + H+ + NADH ⇌ Glycerol + NAD+ | cytosol | 1.1.1.21, 1.1.1.72 | k141_17_186 or k141_23_380 or k141_4_69 or k141_7_144 | -
Alcohol dehydrogenase (butanol) | Butanol + NAD+ ⇌ Butanal + H+ + NADH | cytosol | 1.1.1.- | k141_23_380 or k141_4_69 | -
Aldehyde dehydrogenase (butanal, NAD) | Butanal + H2O + NAD+ → Butyrate (n-C4:0) + 2 H+ + NADH | cytosol | - | - | -
Aldehyde dehydrogenase (phenylacetaldehyde, NAD) | H2O + NAD+ + Phenylacetaldehyde ⇌ 2 H+ + NADH + Phenylacetic acid | cytosol | 1.2.1.39, 1.2.1.5 | - | -
N-acetyl-D-mannosamine kinase | N-Acetyl-D-mannosamine + ATP → N-Acetyl-D-mannosamine 6-phosphate + ADP + H+ | cytosol | 2.7.1.60 | k141_24_23 or k141_4_38 or k141_7_301 | -
L-arabinose isomerase | L-Arabinose ⇌ L-Ribulose | cytosol | 5.3.1.4, 5.3.1.5 | k141_12_97 | -
L-ribulokinase (L-ribulose) | ATP + L-Ribulose → ADP + H+ + L-Ribulose 5-phosphate | cytosol | 2.7.1.16 | k141_12_95 | -
L-ribulose-phosphate 4-epimerase | L-Ribulose 5-phosphate ⇌ D-Xylulose 5-phosphate | cytosol | 5.1.3.4 | k141_12_96 or k141_7_221 | -
L-ascorbate 6-phosphate lactonase | L-ascorbate-6-phosphate + H2O → 3-keto-L-gulonate-6-phosphate + H+ | cytosol | 3.1.1.- | - | -
3-keto-L-gulonate 6-phosphate decarboxylase | 3-keto-L-gulonate-6-phosphate + H+ → CO2 + L-Xylulose 5-phosphate | cytosol | 4.1.1.85 | - | -
L-xylulose 5-phosphate 3-epimerase | L-Xylulose 5-phosphate → L-Ribulose 5-phosphate | cytosol | 5.-.-.-, 5.1.3.22 | - | -
6-phospho-beta-glucosidase | 6-Phospho-beta-D-glucosyl-(1,4)-D-glucose + H2O → D-Glucose 6-phosphate + D-Glucose | cytosol | - | k141_21_9 or k141_23_109 | -
Cytidine hydrolase | Cytidine + H2O → Cytosine + D-Ribose | cytosol | 3.2.2.3, 3.2.2.8 | k141_17_185 | -
Diacetylchitobiose-6-phosphate hydrolase | Diacetylchitobiose-6-phosphate + H2O → N-Acetyl-D-glucosamine 6-phosphate + N-Acetyl-D-glucosamine | cytosol | - | - | -
2-dehydro-3-deoxygluconokinase | 2-Dehydro-3-deoxy-D-gluconate + ATP → 2-Dehydro-3-deoxy-D-gluconate 6-phosphate + ADP + H+ | cytosol | 2.7.1.178, 2.7.1.45 | k141_26_54 | -
2,5-diketo-D-gluconate reductase | 2,5-diketo-D-gluconate + H+ + NADPH → 2-Dehydro-L-gulonate + NADP+ | cytosol | - | k141_14_5 or k141_23_285 | -
2-Dehydro-L-gulonate reductase to gluconate (NADH) | 2-Dehydro-L-gulonate + H+ + NADH → D-Gluconate + NAD+ | cytosol | - | k141_23_25 | -
2-Dehydro-L-gulonate reductase to gluconate (NADPH) | 2-Dehydro-L-gulonate + H+ + NADPH → D-Gluconate + NADP+ | cytosol | - | k141_23_25 | -
2-dehydro-L-gulonate reductase (NADH) | 2-Dehydro-L-gulonate + H+ + NADH → L-Idonate + NAD+ | cytosol | - | k141_23_25 | -
L-idonate 5-dehydrogenase | 5-Dehydro-D-gluconate + H+ + NADH ⇌ L-Idonate + NAD+ | cytosol | 1.1.1.264, 1.1.1.366 | - | -
2-dehydro-L-gulonate reductase (NADPH) | 2-Dehydro-L-gulonate + H+ + NADPH → L-Idonate + NADP+ | cytosol | - | k141_23_25 | -
2,5-diketo-D-gluconate reductase (NADH) | 2,5-diketo-D-gluconate + H+ + NADH → 5-Dehydro-D-gluconate + NAD+ | cytosol | - | k141_23_25 | -
2,5-diketo-D-gluconate reductase (NADPH) | 2,5-diketo-D-gluconate + H+ + NADPH → 5-Dehydro-D-gluconate + NADP+ | cytosol | 1.1.1.215 | k141_23_25 | -
Deoxyribokinase | ATP + Deoxyribose → 2-Deoxy-D-ribose 5-phosphate + ADP + H+ | cytosol | 2.7.1.15 | k141_12_30 | -
Deoxyribose-phosphate aldolase | 2-Deoxy-D-ribose 5-phosphate → Acetaldehyde + Glyceraldehyde 3-phosphate | cytosol | 4.1.2.4 | - | -
D-fructose 1-phosphate phosphatase | D-Fructose 1-phosphate + H2O → D-Fructose + Phosphate | cytosol | - | k141_26_145 or k141_7_260 | -
L-fuculose 1-phosphate aldolase | L-Fuculose 1-phosphate ⇌ Dihydroxyacetone phosphate + L-Lactaldehyde | cytosol | 4.1.2.17 | k141_12_96 | -
Alkaline phosphatase | Dihydroxyacetone phosphate + H2O → Dihydroxyacetone + Phosphate | cytosol | 3.1.3.1, 3.1.3.2 | k141_24_6 | -
Dihydroxyacetone phosphotransferase | Dihydroxyacetone + Phosphoenolpyruvate → Dihydroxyacetone phosphate + Pyruvate | cytosol | 2.7.1.121 | k141_23_228 | -
Glycerol-3-phosphate dehydrogenase (NADP) | Glycerol 3-phosphate + NADP+ ⇌ Dihydroxyacetone phosphate + H+ + NADPH | cytosol | 1.1.1.94 | k141_23_246 | -
Lacaldehyde reductase (S-propane-1,2-diol forming) | H+ + L-Lactaldehyde + NADPH → (S)-Propane-1,2-diol + NADP+ | cytosol | - | k141_7_144 | -
Beta-fructofuranosidase | H2O + Sucrose 6-phosphate → D-Fructose + D-Glucose 6-phosphate | cytosol | 3.2.1.26 | k141_8_78 | -
Glycerol 2-phosphate phosphatase (periplasmic) | Glycerol 2-phosphate + H2O → Glycerol + Phosphate | periplasm | 3.1.3.19 | k141_24_6 | -
A-galactosidase (melibiose) | H2O + Melibiose → D-Galactose + D-Glucose | cytosol | 3.2.1.22 | k141_14_29 or k141_18_9 or k141_19_14 | -
Galactokinase | ATP + D-Galactose ⇌ ADP + Alpha-D-Galactose 1-phosphate + H+ | cytosol | 2.7.1.6 | k141_14_60 | -
UDPglucose--hexose-1-phosphate uridylyltransferase | Alpha-D-Galactose 1-phosphate + UDPglucose ⇌ D-Glucose 1-phosphate + UDPgalactose | cytosol | 2.7.7.12 | k141_14_59 | -
Maltodextrin phosphorylase (maltopentaose) | Maltopentaose + Phosphate ⇌ D-Glucose 1-phosphate + Maltotetraose | cytosol | 2.4.1.1 | k141_23_53 | -
Maltodextrin phosphorylase (maltohexaose) | Maltohexaose + Phosphate ⇌ D-Glucose 1-phosphate + Maltopentaose | cytosol | 2.4.1.1 | k141_23_53 | -
Maltodextrin phosphorylase (maltoheptaose) | Maltoheptaose + Phosphate ⇌ D-Glucose 1-phosphate + Maltohexaose | cytosol | 2.4.1.1 | k141_23_53 | -
Amylomaltase (maltohexaose) | Maltose + Maltohexaose → D-Glucose + Maltoheptaose | cytosol | 2.4.1.25 | k141_19_13 or k141_23_369 | -
Maltodextrin glucosidase (maltoheptaose) | H2O + Maltoheptaose → D-Glucose + Maltohexaose | cytosol | 3.2.1.20 | k141_14_29 or k141_19_14 or k141_19_6 | -
Maltodextrin glucosidase (maltohexaose) | H2O + Maltohexaose → D-Glucose + Maltopentaose | cytosol | 3.2.1.20 | k141_14_29 or k141_19_14 or k141_19_6 | -
Amylomaltase (maltopentaose) | Maltose + Maltopentaose → D-Glucose + Maltohexaose | cytosol | 2.4.1.25 | k141_19_13 or k141_23_369 | -
Maltodextrin glucosidase (maltopentaose) | H2O + Maltopentaose → D-Glucose + Maltotetraose | cytosol | 3.2.1.20, 3.2.1.74 | k141_14_29 or k141_19_14 or k141_19_6 | -
Amylomaltase (maltotetraose) | Maltose + Maltotetraose → D-Glucose + Maltopentaose | cytosol | 2.4.1.25 | k141_19_13 or k141_23_369 | -
Maltodextrin glucosidase (maltotetraose) | H2O + Maltotetraose → D-Glucose + Maltotriose | cytosol | - | k141_14_29 or k141_19_14 or k141_19_6 | -
Amylomaltase (maltotriose) | Maltose + Maltotriose → D-Glucose + Maltotetraose | cytosol | 2.4.1.25 | k141_19_13 or k141_23_369 | -
Maltodextrin glucosidase (maltotriose) | H2O + Maltotriose → D-Glucose + Maltose | cytosol | 3.2.1.20 | k141_14_29 or k141_19_14 or k141_19_6 or k141_21_10 | -
Maltose trehalose isomerase | Trehalose ⇌ Maltose | cytosol | 5.4.99.16 | k141_19_14 or k141_19_6 or k141_23_98 | -
UDPglucose 4-epimerase | UDPglucose ⇌ UDPgalactose | cytosol | 5.1.3.2 | k141_12_12 or k141_23_461 | -
Galactitol-1-phosphate dehydrogenase | Galactitol 1-phosphate + NAD+ ⇌ H+ + NADH + D-Tagatose 6-phosphate | cytosol | 1.1.1.251 | k141_7_144 | -
Hydroxypyruvate isomerase | Hydroxypyruvate ⇌ 2-Hydroxy-3-oxopropanoate | cytosol | 5.3.1.22 | - | -
Hydroxypyruvate reductase (NADH) | H+ + Hydroxypyruvate + NADH → (R)-Glycerate + NAD+ | cytosol | 1.1.1.26, 1.1.1.29, 1.1.1.81 | k141_23_25 or k141_23_366 or k141_26_33 or k141_26_38 | -
Hydroxypyruvate reductase (NADPH) | H+ + Hydroxypyruvate + NADPH → (R)-Glycerate + NADP+ | cytosol | 1.1.1.79, 1.1.1.81 | k141_23_25 or k141_26_38 | -
Acetyl-CoA:hexanoate-CoA transferase | Acetyl-CoA + Hexanoate (n-C6:0) → Acetate + Hexanoyl-CoA (n-C6:0CoA) | cytosol | 2.8.3.8 | - | -
B-galactosidase | H2O + Lactose → D-Galactose + D-Glucose | cytosol | 3.2.1.108, 3.2.1.23 | k141_17_242 or k141_24_21 or k141_8_21 or k141_8_37 | -
B-galactosidase | H2O + Lactose → D-Galactose + D-Glucose | periplasm | 3.2.1.108, 3.2.1.23 | k141_8_28 | -
Malate decarboxylating oxidoreductase (decarboxylating) | D-Malate + NAD+ → CO2 + NADH + Pyruvate | cytosol | 1.1.1.83 | k141_14_51 | -
3-Methylbutanoyl-CoA:(acceptor) 2,3-oxidoreductase | FAD + Isovaleryl-CoA ⇌ 3-Methylbut-2-enoyl-CoA + FADH2 | cytosol | 1.3.8.4, 1.3.8.7, 1.3.99.10 | - | -
2-methylcitrate dehydratase | 2-Methylcitrate → Cis-2-Methylaconitate + H2O | cytosol | 4.2.1.79 | - | -
2-methylisocitrate dehydratase | Cis-2-Methylaconitate + H2O ⇌ Methylisocitrate | cytosol | 4.2.1.99 | k141_26_95 | -
Methylmalonyl-CoA decarboxylase | H+ + (S)-Methylmalonyl-CoA → CO2 + Propanoyl-CoA | cytosol | 4.1.1.41, 4.1.1.9 | k141_23_316 | -
Phosphate acetyltransferase | Phosphate + Propanoyl-CoA → CoA + Propanoyl phosphate | cytosol | 2.3.1.222, 2.3.1.8 | k141_7_11 | -
Propionate kinase | ADP + Propanoyl phosphate ⇌ ATP + Propionate (n-C3:0) | cytosol | 2.7.2.15 | k141_7_12 | -
2-Oxobutanoate formate lyase | 2-Oxobutanoate + CoA → Formate + Propanoyl-CoA | cytosol | 2.3.1.54 | k141_26_153 or (k141_26_153 and k141_26_154) | -
Formyl-CoA Transferase | Formyl-CoA(4-) + Oxalate ⇌ Formate + Oxalyl-CoA | cytosol | 2.8.3.16 | k141_12_71 | -
Oxalyl-CoA decarboxylase | H+ + Oxalyl-CoA → CO2 + Formyl-CoA(4-) | cytosol | 4.1.1.8 | k141_12_69 | -
Phosphoglycolate phosphatase | 2-Phosphoglycolate + H2O → Glycolate + Phosphate | cytosol | 3.1.3.18 | k141_24_12 or k141_7_260 | -
Phosphomannomutase | D-Mannose 1-phosphate ⇌ D-Mannose 6-phosphate | cytosol | 5.4.2.8 | k141_12_14 or k141_13_3 or k141_23_426 | -
Mannose 6-phosphate phosphatase | H2O + D-Mannose 6-phosphate → D-Mannose + Phosphate | cytosol | - | k141_26_145 | -
Hexokinase (D-mannose:ATP) | ATP + D-Mannose → ADP + H+ + D-Mannose 6-phosphate | cytosol | 2.7.1.1, 2.7.1.7 | k141_27_25 | -
Propane-1,2-diol:NADP+ 1-oxidoreductase | H+ + D-Lactaldehyde + NADPH → (R)-Propane-1,2-diol + NADP+ | cytosol | 1.1.1 | k141_14_5 or k141_7_144 | -
Ribose 5-phosphate phosphatase | H2O + Alpha-D-Ribose 5-phosphate → Phosphate + D-Ribose | periplasm | - | k141_24_6 | -
Ribulose-5-Phosphate Phosphatase | H2O + D-Ribulose 5-phosphate → Phosphate + D-Ribulose | cytosol | - | k141_7_260 | -
Sucrose hydrolyzing enzyme | H2O + Sucrose → D-Fructose + D-Glucose | cytosol | 2.4.1.10, 2.4.1.4, 2.4.1.9, 3.2.1.10, 3.2.1.20, 3.2.1.26, 3.2.1.48 | k141_19_6 or k141_8_78 | -
Taurine dioxygenase | 2-Oxoglutarate + O2 + Taurine → Aminoacetaldehyde + CO2 + H+ + Sulfite + Succinate | cytosol | 1.14.11.17 | - | -
Trehalose-6-phosphate hydrolase | H2O + Alpha,alpha'-Trehalose 6-phosphate → D-Glucose 6-phosphate + D-Glucose | cytosol | 3.2.1.122, 3.2.1.93 | k141_19_6 | -
Uridine hydrolase | H2O + Uridine → D-Ribose + Uracil | cytosol | 3.2.2.3 | k141_17_185 | -
Xylose isomerase | D-Xylose ⇌ D-Xylulose | cytosol | 5.3.1.5 | k141_4_48 | -
Xylulokinase | ATP + D-Xylulose → ADP + H+ + D-Xylulose 5-phosphate | cytosol | 2.7.1.17 | k141_12_95 or k141_4_39 | -

Genes: k141_12_37, k141_13_6, k141_23_25, k141_23_98, k141_21_9, k141_23_109, k141_17_185, k141_27_22, k141_17_194, k141_4_69, k141_7_144, k141_17_186, k141_23_380, k141_24_6, k141_19_13, k141_23_369, k141_24_23, k141_4_38, k141_7_301, k141_12_97, k141_26_54, k141_23_228, k141_14_5, k141_23_285, k141_12_30, k141_26_145, k141_7_260, k141_12_96, k141_8_78, k141_12_71, k141_23_246, k141_27_23, k141_14_60, k141_14_29, k141_18_9, k141_19_14, k141_12_95, k141_23_258, k141_24_12, k141_27_25, k141_23_366, k141_26_33, k141_26_38, k141_17_242, k141_24_21, k141_8_21, k141_8_37, k141_8_28, k141_14_51, k141_7_41, k141_7_84, k141_26_95, k141_19_6, k141_21_10, k141_23_53, k141_23_316, k141_26_153, k141_26_154, k141_12_69, k141_13_3, k141_23_426, k141_12_14, k141_7_12, k141_7_11, k141_7_221, k141_12_12, k141_23_461, k141_14_59, k141_4_48, k141_4_39

Subsystem: Alternate Carbon Metabolism